Amino acids and related molecules in an organism or community that the file does not name
Subsystem of Mergem of iBsu1103v2 translated to bigg (mergem v1.1.0) (felipeg210303/Bacillus_GEMs_Paper), a genome-scale metabolic model of an organism or community that the file does not name. It holds 8 reactions and 10 genes.
The model file names no subsystems; reactions are grouped by the subsystem or pathway that their identifiers have in BiGG, VMH, KEGG or MetaCyc, so a group may be only a fragment of its pathway.

reaction | equation | compartment | EC | gene rule | PMID
R_HSTPTr: 5-Amino-2-oxopentanoate2-oxoglutarate aminotransferase | 2-Oxoglutarate_C5H4O5 + L-histidinol-phosphate_C6H12N3O4P <-> L-Glutamate_C5H8NO4 + imidazole acetol-phosphate | cytosol | 2.6.1.9 | peg.2266 | -
GGTAe2: glutathione hydralase (periplasmic) | H2O_H2O + GSH_C10H16N3O6S <-> L-Glutamate_C5H8NO4 + Cys-Gly_C5H10N2O3S | cytosol | 2.3.2.2 | peg.1845 or peg.2395 or peg.3897 | -
ARGKr: ATPL-arginine N-phosphotransferase | ATP_C10H13N5O13P3 + L-Arginine_C6H15N4O2 <-> ADP_C10H13N5O10P2 + H+_H + Phosphoarginine_C6H14N4O5P | cytosol | 2.7.3.3 | GROWMATCH | -
R_LAAL19: L-amino acid ligase (Gly-Met) | ATP_C10H13N5O13P3 + Glycine_C2H5NO2 + L-Methionine_C5H11NO2S <-> ADP_C10H13N5O10P2 + Phosphate_HO4P + H+_H + Gly-Met_C7H14N2O3S | cytosol | - | GROWMATCH | -
METSR_R1: L-methionine R-oxide reductase (trdrd) | trdrd_C6H9NO2R2S2 + L-methionine R-oxide <-> H2O_H2O + L-Methionine_C5H11NO2S + trdox_C6H7NO2R2S2 | cytosol | - | peg.2174 | -
METSR_S1: L-methionineoxidized-thioredoxin S-oxidoreductase | H2O_H2O + L-Methionine_C5H11NO2S + trdox_C6H7NO2R2S2 <-> L-Methionine S-oxide + trdrd_C6H9NO2R2S2 | cytosol | 1.8.4.13 | peg.2175 | -
RHCYS: S-(5-deoxy-D-ribos-5-yl)-L-homocysteine homocysteine-lyase | H2O_H2O + S-Ribosylhomocysteine_C9H17NO6S <-> D-Ribose_C5H10O5 + Homocysteine_C4H9NO2S | cytosol | 4.4.1.21 | GAPFILLING | -
R_FMETDF: N-Formyl-L-methionine amidohydrolase | H2O_H2O + N-Formyl-L-methionine_C6H10NO3S <-> Formate_CHO2 + L-Methionine_C5H11NO2S | cytosol | 3.5.1.31 | peg.1574 or peg.1458 | -